Pyruvate metabolism in an organism or community that the file does not name
Subsystem of SRR9205544.asm1 (Gibbons-Lab/2021_microbiome_course_data), a genome-scale metabolic model of an organism or community that the file does not name. It holds 18 reactions and 24 genes.
The model file names no subsystems; reactions are grouped by the subsystem or pathway that their identifiers have in BiGG, VMH, KEGG or MetaCyc, so a group may be only a fragment of its pathway.

- Acetate + ATP <=> Acetyl-adenylate + Diphosphate in the cytosol. AADb, encoded by k141_51_247.
- Acetyl-adenylate + CoA <=> Acetyl-CoA + AMP in the cytosol. AADa, encoded by k141_51_247.
- Acetaldehyde + CoA + NAD+ <=> Acetyl-CoA + H+ + NADH in the cytosol. Acetaldehyde dehydrogenase (acetylating) (EC 1.2.1.10), encoded by k141_88_93.
- Acetyl-CoA + Phosphate <=> Acetyl phosphate + CoA in the cytosol. Phosphotransacetylase (EC 2.3.1.8), encoded by k141_51_298 or k141_92_243.
- Acetate + ATP <=> Acetyl phosphate + ADP in the cytosol. Acetate kinase (EC 2.7.2.1, 2.7.2.15), encoded by k141_14_43 or k141_51_297.
- Acetate + Succinyl-CoA <=> Acetyl-CoA + Succinate in the cytosol. Succinyl-CoA:acetate CoA transferase (EC 2.8.3.18), encoded by k141_104_39.
- Hydroxy ethyl Thiamin diphosphate + Lipoamide <=> S-Acetyldihydrolipoamide + Thiamine diphosphate in the cytosol. 2-alpha-Hydroxyethylthiamine diphosphate lipoamide, encoded by k141_15_41.
- Acetate + ATP + CoA => Acetyl-CoA + AMP + Diphosphate in the cytosol. Acetyl-CoA synthetase (EC 6.2.1.1), encoded by k141_51_247.
- L-Lactaldehyde + NAD+ <=> H+ + Methylglyoxal + NADH in the cytosol. Alcohol dehydrogenase (L-lactaldehyde) (EC 1.1.1.21, 1.1.1.6, 1.1.1.78), encoded by k141_100_61.
- Acetol cytosol + H+ + NADPH => (S)-Propane-1,2-diol + NADP+ in the cytosol. Aldose reductase (acetol), encoded by k141_25_84 or k141_32_29.
- D-Lactate + NAD+ <=> H+ + NADH + Pyruvate in the cytosol. D-lactate dehydrogenase (EC 1.1.1.28), encoded by k141_100_178.
- CoA + Pyruvate => Acetyl-CoA + Formate in the cytosol. Pyruvate formate lyase (EC 2.3.1.54), encoded by k141_100_107 or k141_31_50 or k141_31_51 or (k141_100_106 and k141_100_107) or (k141_31_50 and k141_31_51).
- CoA + Flavodoxin (oxidized) - obsolete + H+ + Pyruvate => Acetyl-CoA + CO2 + Flavodoxin (reduced) - obsolete in the cytosol. Pyruvate flavodoxin oxidoreductase (EC 1.2.7.-, 1.2.7.1), encoded by (k141_15_40 and k141_83_13) or (k141_28_293 and k141_83_13).
- ATP [cytosol] + H2O [cytosol] + Sodium [cytosol] => ADP [cytosol] + H+ [cytosol] + Sodium [extracellular space] + Phosphate [cytosol]. Sodium transport out via ABC system (EC 3.6.3.15, 3.6.3.7), encoded by k141_28_247 or (k141_28_347 and k141_28_348).
- H+ + Oxaloacetate => CO2 + Pyruvate in the cytosol. Oxaloacetate decarboxylase (EC 1.1.1.38, 1.1.1.40, 4.1.1.3), encoded by k141_83_49 or k141_92_243.
- H+ [cytosol] + 2 Sodium [cytosol] + Oxaloacetate [cytosol] => CO2 [cytosol] + 2 Sodium [periplasm] + Pyruvate [cytosol]. Oxaloacetate decarboxylase sodium pump, encoded by k141_83_49 and k141_92_312.
- Acetaldehyde + H+ + NADH <=> Ethanol + NAD+ in the cytosol. Alcohol dehydrogenase  reverse rxn  acetaldehyde   ethanol (EC 1.1.1.1, 1.1.1.71), encoded by k141_88_93.
- Ethanol + NAD+ <=> Acetaldehyde + H+ + NADH in the cytosol. Alcohol dehydrogenase (ethanol) (EC 1.1.1.1, 1.1.1.71), encoded by k141_100_61 or k141_88_93.

Genes: k141_51_247, k141_88_93, k141_14_43, k141_51_297, k141_15_41, k141_100_61, k141_25_84, k141_32_29, k141_100_178, k141_28_247, k141_28_347, k141_28_348, k141_83_49, k141_92_243, k141_92_312, k141_100_107, k141_31_50, k141_31_51, k141_100_106, k141_15_40, k141_83_13, k141_28_293, k141_51_298, k141_104_39